One subsystem of bin_001 (David-Lee86/min-com-choc), a genome-scale metabolic model of an organism or community that the file does not name: 3 reactions and 4 genes.

reaction | equation | compartment | EC | gene rule | PMID
RXN0-5055 | acetyl-CoA + a [carboxyl-carrier protein dimer]-N6-carboxybiotinyl-L-lysine → malonyl-CoA + a [biotin carboxyl-carrier-protein dimer]-N6-biotinyl-L-lysine | cytosol | - | (bin_001_contig3_140532_141413_-) or (bin_001_contig9_251589_252545_+) | -
malonyl-ACP:[acyl-carrier-protein] transferase | malonyl-CoA + a soluble [acyl-carrier protein] → CoA + a malonyl-[acp] | cytosol | - | bin_001_contig4_24503_25495_- | -
beta-ketoacyl-ACP synthase (2) | acetyl-CoA + a malonyl-[acp] + H+ → an acetoacetyl-[acp] + CoA + CO2 | cytosol | - | bin_001_contig8_323117_324067_- | -

Genes: bin_001_contig3_140532_141413_-, bin_001_contig9_251589_252545_+, bin_001_contig4_24503_25495_-, bin_001_contig8_323117_324067_-

Subsystem: fatty acid biosynthesis initiation I